Reactions with no subsystem in an organism or community that the file does not name (part 2 of 5)
Subsystem of model_updatedBiggDatabase (BioSystemsUM/bit-analysis), a genome-scale metabolic model of an organism or community that the file does not name. It holds 793 reactions and 308 genes.

160. h2o c+ppi c→h c+2.0pi c, EC 3.6.1.1
   ppi c Diphosphate + h2o c H2O H2O -> 2 pi c Phosphate + h c H+  (cytosol)
   Genes: WP_011680773

161. 2.0flxr c+gtp c+2.0h c→dgtp c+2.0flxso c+h2o c
   2 h c H+ + 2 flxr c Flavodoxin reduced + gtp c GTP C10H12N5O14P3 -> dgtp c DGTP C10H12N5O13P3 + 2 flxso c Flavodoxin semi oxidized + h2o c H2O H2O  (cytosol)

162. atp c+dgdp c⇌adp c+dgtp c, EC 2.7.4.6
   dgdp c DGDP C10H12N5O10P2 + atp c ATP C10H12N5O13P3 <-> adp c ADP C10H12N5O10P2 + dgtp c DGTP C10H12N5O13P3  (cytosol)
   Genes: WP_002952136 or WP_002947909

163. dgtp c+nad c→dgdp c+h c+nadp c, EC 2.7.1.23
   dgtp c DGTP C10H12N5O13P3 + nad c Nicotinamide adenine dinucleotide -> h c H+ + nadp c Nicotinamide adenine dinucleotide phosphate + dgdp c DGDP C10H12N5O10P2  (cytosol)
   Genes: WP_041829076

164. atp c+dgmp c⇌adp c+dgdp c, EC 2.7.4.8, 2.7.4.12, 2.7.4.13
   dgmp c DGMP C10H12N5O7P + atp c ATP C10H12N5O13P3 <-> adp c ADP C10H12N5O10P2 + dgdp c DGDP C10H12N5O10P2  (cytosol)
   Genes: WP_014608537

165. fmn c+h c+nadph c→nadp c+fmnRD c
   h c H+ + nadph c Nicotinamide adenine dinucleotide phosphate - reduced + fmn c FMN C17H19N4O9P -> nadp c Nicotinamide adenine dinucleotide phosphate + fmnRD c Flavin mononucleotide reduced C17H21N4O9P  (cytosol)
   Genes: WP_011681198

166. 5dglcn c+h c+nadph c⇌glcn c+nadp c, EC 1.1.1.69
   h c H+ + nadph c Nicotinamide adenine dinucleotide phosphate - reduced + 5dglcn c 5-Dehydro-D-gluconate <-> glcn c D-Gluconate + nadp c Nicotinamide adenine dinucleotide phosphate  (cytosol)
   Genes: WP_002949780

167. 3ooctACP c+h c+nadph c⇌3hoctACP c+nadp c, EC 1.1.1.100, 2.3.1.86, 2.3.1.85
   h c H+ + nadph c Nicotinamide adenine dinucleotide phosphate - reduced + 3ooctACP c 3-Oxooctanoyl-[acyl-carrier protein] <-> 3hoctACP c (R)-3-Hydroxyoctanoyl-[acyl-carrier protein] + nadp c Nicotinamide adenine dinucleotide phosphate  (cytosol)
   Genes: WP_014621399 or WP_002949780

168. 3hoctACP c→h2o c+toct2eACP c, EC 2.3.1.86, 2.3.1.85, 4.2.1.59, 4.2.1.58, 4.2.1.61
   3hoctACP c (R)-3-Hydroxyoctanoyl-[acyl-carrier protein] -> toct2eACP c Trans-Oct-2-enoyl-[acyl-carrier protein] + h2o c H2O H2O  (cytosol)
   Genes: WP_002885470

169. nadp c+ser L c⇌2amsa c+h c+nadph c, EC 1.1.1.276
   nadp c Nicotinamide adenine dinucleotide phosphate + ser L c L-Serine <-> h c H+ + nadph c Nicotinamide adenine dinucleotide phosphate - reduced + 2amsa c 2-Aminomalonate semialdehyde  (cytosol)
   Genes: WP_014621399

170. nadp c+ser D c⇌2amsa c+h c+nadph c
   nadp c Nicotinamide adenine dinucleotide phosphate + ser D c D-Serine <-> h c H+ + nadph c Nicotinamide adenine dinucleotide phosphate - reduced + 2amsa c 2-Aminomalonate semialdehyde  (cytosol)
   Genes: WP_014621399

171. h c+mthgxl c+nadph c→acetol c+nadp c
   mthgxl c Methylglyoxal + h c H+ + nadph c Nicotinamide adenine dinucleotide phosphate - reduced -> nadp c Nicotinamide adenine dinucleotide phosphate + acetol c Acetol cytosol  (cytosol)
   Genes: WP_002951320

172. glyald c+h c+nadph c⇌glyc c+nadp c, EC 1.1.1.72, 1.1.1.2, 1.1.1.21, 1.1.1.372
   h c H+ + nadph c Nicotinamide adenine dinucleotide phosphate - reduced + glyald c D-Glyceraldehyde <-> glyc c Glycerol + nadp c Nicotinamide adenine dinucleotide phosphate  (cytosol)
   Genes: WP_002951320

173. h c+nadph c+Lglyald c⇌glyc c+nadp c, EC 1.1.1.372
   h c H+ + nadph c Nicotinamide adenine dinucleotide phosphate - reduced + Lglyald c L Glyceraldehyde C3H6O3 <-> glyc c Glycerol + nadp c Nicotinamide adenine dinucleotide phosphate  (cytosol)
   Genes: WP_002951320

174. glyald c+h c+nadh c⇌glyc c+nad c, EC 1.1.1.72, 1.1.1.21
   h c H+ + nadh c Nicotinamide adenine dinucleotide - reduced + glyald c D-Glyceraldehyde <-> glyc c Glycerol + nad c Nicotinamide adenine dinucleotide  (cytosol)
   Genes: WP_011681096

175. 2oph c+2.0atp c+3.0h2o c+nad c→2ohph c+2.0adp c+3.0h c+nadh c+2.0pi c
   nad c Nicotinamide adenine dinucleotide + 2oph c 2-Octaprenylphenol + 2 atp c ATP C10H12N5O13P3 + 3 h2o c H2O H2O -> 2 pi c Phosphate + 2 adp c ADP C10H12N5O10P2 + 3 h c H+ + nadh c Nicotinamide adenine dinucleotide - reduced + 2ohph c 2-Octaprenyl-6-hydroxyphenol  (cytosol)

176. 2dhp c+h c+nadph c→nadp c+pant R c, EC 1.1.1.169
   h c H+ + nadph c Nicotinamide adenine dinucleotide phosphate - reduced + 2dhp c 2-Dehydropantoate -> nadp c Nicotinamide adenine dinucleotide phosphate + pant R c (R)-Pantoate  (cytosol)
   Genes: WP_014621038

177. acald c+h2o c+nadp c→ac c+2.0h c+nadph c, EC 1.2.1.5, 1.2.1.4
   acald c Acetaldehyde + nadp c Nicotinamide adenine dinucleotide phosphate + h2o c H2O H2O -> ac c Acetate + 2 h c H+ + nadph c Nicotinamide adenine dinucleotide phosphate - reduced  (cytosol)
   Genes: WP_002951091

178. cbp c+orn c⇌citr L c+h c+pi c, EC 2.1.3.3
   orn c Ornithine + cbp c Carbamoyl phosphate <-> pi c Phosphate + h c H+ + citr L c L-Citrulline  (cytosol)
   Genes: WP_014621346

179. cbp c+orn L c⇌citr L c+h c+pi c, EC 2.1.3.3
   orn__L_c_L Ornithine C5H13N2O2 + cbp c Carbamoyl phosphate <-> pi c Phosphate + h c H+ + citr L c L-Citrulline  (cytosol)
   Genes: WP_014621346 or WP_002947266

180. asp L c+atp c+citr L c→amp c+argsuc c+h c+ppi c, EC 6.3.4.5
   citr L c L-Citrulline + asp L c L-Aspartate + atp c ATP C10H12N5O13P3 -> amp c AMP C10H12N5O7P + argsuc c N(omega)-(L-Arginino)succinate + h c H+ + ppi c Diphosphate  (cytosol)
   Genes: WP_002953531

181. argsuc c⇌arg L c+fum c, EC 4.3.2.1
   argsuc c N(omega)-(L-Arginino)succinate <-> arg L c L-Arginine + fum c Fumarate  (cytosol)
   Genes: WP_002953530

182. arg L c+atp c+trnaarg c→amp c+argtrna c+ppi c, EC 6.1.1.19
   trnaarg c TRNA(Arg) + arg L c L-Arginine + atp c ATP C10H12N5O13P3 -> amp c AMP C10H12N5O7P + argtrna c L-Arginyl-tRNA(Arg) + ppi c Diphosphate  (cytosol)
   Genes: WP_014621010

183. atp c+coa c+ocdca c⇌amp c+ppi c+strcoa c, EC 6.2.1.3
   ocdca c Octadecanoate (n-C18:0) + atp c ATP C10H12N5O13P3 + coa c Coenzyme A <-> amp c AMP C10H12N5O7P + strcoa c Stearyl CoA n C180CoA C39H66N7O17P3S + ppi c Diphosphate  (cytosol)
   Genes: WP_011681022

184. atp c+coa c+ocdcea c⇌amp c+odecoa c+ppi c
   ocdcea c Octadecenoate (n-C18:1) + atp c ATP C10H12N5O13P3 + coa c Coenzyme A <-> amp c AMP C10H12N5O7P + ppi c Diphosphate + odecoa c Octadecenoyl-CoA (n-C18:1CoA)  (cytosol)
   Genes: WP_011681022

185. atp c+coa c+fa6 c⇌amp c+ppi c+fa6coa c
   fa6 c Fatty acid (iso-C16:0) + atp c ATP C10H12N5O13P3 + coa c Coenzyme A <-> amp c AMP C10H12N5O7P + ppi c Diphosphate + fa6coa c Iso C160 CoA C37H62N7O17P3S1  (cytosol)
   Genes: WP_011681022

186. h c+nac c+prpp c⇌nicrnt c+ppi c, EC 2.4.2.11
   h c H+ + nac c Nicotinate + prpp c 5-Phospho-alpha-D-ribose 1-diphosphate <-> nicrnt c Nicotinate D-ribonucleotide + ppi c Diphosphate  (cytosol)
   Genes: WP_014621122

187. atp c+coa c+fa1 c⇌amp c+ppi c+fa1coa c
   fa1 c Fatty acid (Iso-C14:0) + atp c ATP C10H12N5O13P3 + coa c Coenzyme A <-> amp c AMP C10H12N5O7P + fa1coa c Iso C140 CoA C35H58N7O17P3S1 + ppi c Diphosphate  (cytosol)
   Genes: WP_011681022

188. atp c+coa c+fa9 c⇌amp c+ppi c+fa9coa c
   atp c ATP C10H12N5O13P3 + fa9 c Fatty acid (Iso-C17:1) + coa c Coenzyme A <-> amp c AMP C10H12N5O7P + ppi c Diphosphate + fa9coa c Iso C171 CoA C38H62N7O17P3S1  (cytosol)
   Genes: WP_011681022

189. orot5p c+ppi c⇌orot c+prpp c, EC 2.4.2.10
   orot5p c Orotidine 5'-phosphate + ppi c Diphosphate <-> prpp c 5-Phospho-alpha-D-ribose 1-diphosphate + orot c Orotate C5H3N2O4  (cytosol)
   Genes: WP_011681117

190. atp c+prpp c→ppi c+prbatp c, EC 2.4.2.17
   prpp c 5-Phospho-alpha-D-ribose 1-diphosphate + atp c ATP C10H12N5O13P3 -> ppi c Diphosphate + prbatp c 1-(5-Phosphoribosyl)-ATP  (cytosol)
   Genes: WP_014621713

191. ade c+prpp c→amp c+ppi c, EC 2.4.2.7, 2.4.2.8
   ade c Adenine + prpp c 5-Phospho-alpha-D-ribose 1-diphosphate -> amp c AMP C10H12N5O7P + ppi c Diphosphate  (cytosol)
   Genes: WP_002947203

192. gln L c+h2o c+prpp c→glu L c+ppi c+pram c, EC 2.4.2.14
   prpp c 5-Phospho-alpha-D-ribose 1-diphosphate + h2o c H2O H2O + gln L c L-Glutamine -> glu L c L-Glutamate + ppi c Diphosphate + pram c 5-Phospho-beta-D-ribosylamine  (cytosol)
   Genes: WP_011680591

193. akg c+ile L c⇌3mop c+glu L c, EC 2.6.1.42
   akg c 2-Oxoglutarate + ile L c L-Isoleucine <-> glu L c L-Glutamate + 3mop c (S)-3-Methyl-2-oxopentanoate  (cytosol)
   Genes: WP_014621339

194. 3mop c+coa c+nad c→co2 c+nadh c+2mbcoa c, EC 1.2.1.25
   nad c Nicotinamide adenine dinucleotide + 3mop c (S)-3-Methyl-2-oxopentanoate + coa c Coenzyme A -> 2mbcoa c 2-Methylbutanoyl-CoA + nadh c Nicotinamide adenine dinucleotide - reduced + co2 c CO2 CO2  (cytosol)
   Genes: WP_011227227 and WP_014621191 and WP_014608095 and WP_002948709 and WP_014621593 and WP_002950819

195. 14.0h c+5.0malcoa c+10.0nadph c+2mbcoa c→5.0co2 c+6.0coa c+4.0h2o c+10.0nadp c+fa4 c, EC 2.3.1.41
   2mbcoa c 2-Methylbutanoyl-CoA + 14 h c H+ + 10 nadph c Nicotinamide adenine dinucleotide phosphate - reduced + 5 malcoa c Malonyl CoA C24H33N7O19P3S -> 5 co2 c CO2 CO2 + 10 nadp c Nicotinamide adenine dinucleotide phosphate + 4 h2o c H2O H2O + fa4 c Fatty acid (Anteiso-C15:0) + 6 coa c Coenzyme A  (cytosol)
   Genes: WP_002949773 and WP_014621399 and WP_014621184 and WP_011680782 and WP_002949780 and WP_002885470

196. atp c+coa c+crn D c→adp c+crnDcoa c+pi c
   crn D c D-Carnitine + atp c ATP C10H12N5O13P3 + coa c Coenzyme A -> pi c Phosphate + adp c ADP C10H12N5O10P2 + crnDcoa c D-carnitinyl-CoA  (cytosol)
   Genes: WP_011681022

197. oxur c+pi c→cbp c+oxam c, EC 2.1.3.5
   pi c Phosphate + oxur c Oxalureate -> oxam c Oxamate + cbp c Carbamoyl phosphate  (cytosol)

198. asp L c+cbp c→cbasp c+h c+pi c, EC 2.1.3.2
   asp L c L-Aspartate + cbp c Carbamoyl phosphate -> pi c Phosphate + h c H+ + cbasp c N-Carbamoyl-L-aspartate  (cytosol)
   Genes: WP_002947266

199. ddcaACP c+h c+malACP c→3omrsACP c+ACP c+co2 c, EC 2.3.1.86
   h c H+ + malACP c Malonyl-[acyl-carrier protein] + ddcaACP c Dodecanoyl-ACP (n-C12:0ACP) -> co2 c CO2 CO2 + ACP c Acyl carrier protein + 3omrsACP c 3-Oxotetradecanoyl-[acyl-carrier protein]  (cytosol)
   Genes: WP_011680782

200. 3omrsACP c+h c+nadph c⇌3hmrsACP c+nadp c, EC 1.1.1.100, 2.3.1.86, 2.3.1.85
   h c H+ + nadph c Nicotinamide adenine dinucleotide phosphate - reduced + 3omrsACP c 3-Oxotetradecanoyl-[acyl-carrier protein] <-> nadp c Nicotinamide adenine dinucleotide phosphate + 3hmrsACP c (R)-3-Hydroxytetradecanoyl-[acyl-carrier protein]  (cytosol)
   Genes: WP_014621399 or WP_002949780

201. 3hmrsACP c→h2o c+tmrs2eACP c, EC 2.3.1.86, 2.3.1.85, 4.2.1.59, 4.2.1.61
   3hmrsACP c (R)-3-Hydroxytetradecanoyl-[acyl-carrier protein] -> h2o c H2O H2O + tmrs2eACP c Trans-Tetradec-2-enoyl-[acyl-carrier protein]  (cytosol)
   Genes: WP_002885470

202. hom L c+nadp c⇌aspsa c+h c+nadph c, EC 1.1.1.3
   hom L c L-Homoserine + nadp c Nicotinamide adenine dinucleotide phosphate <-> h c H+ + nadph c Nicotinamide adenine dinucleotide phosphate - reduced + aspsa c L-Aspartate 4-semialdehyde  (cytosol)
   Genes: WP_014621231

203. aspsa c+pyr c→23dhdp c+h c+2.0h2o c
   aspsa c L-Aspartate 4-semialdehyde + pyr c Pyruvate -> 23dhdp c 2,3-Dihydrodipicolinate + h c H+ + 2 h2o c H2O H2O  (cytosol)
   Genes: WP_014608458

204. 23dhdp c+h c+nadph c→nadp c+thdp c, EC 1.3.1.26
   23dhdp c 2,3-Dihydrodipicolinate + h c H+ + nadph c Nicotinamide adenine dinucleotide phosphate - reduced -> thdp c 2,3,4,5-Tetrahydrodipicolinate + nadp c Nicotinamide adenine dinucleotide phosphate  (cytosol)
   Genes: WP_004197279

205. 3opalmACP c+h c+nadph c⇌3hpalmACP c+nadp c, EC 1.1.1.100, 2.3.1.86, 2.3.1.85
   h c H+ + nadph c Nicotinamide adenine dinucleotide phosphate - reduced + 3opalmACP c 3-Oxohexadecanoyl-[acyl-carrier protein] <-> 3hpalmACP c R-3-hydroxypalmitoyl-[acyl-carrier protein] + nadp c Nicotinamide adenine dinucleotide phosphate  (cytosol)
   Genes: WP_014621399 or WP_002949780

206. 3hpalmACP c→h2o c+tpalm2eACP c, EC 2.3.1.86, 2.3.1.85, 4.2.1.59, 4.2.1.61
   3hpalmACP c R-3-hydroxypalmitoyl-[acyl-carrier protein] -> h2o c H2O H2O + tpalm2eACP c Trans-Hexadec-2-enoyl-[acyl-carrier protein]  (cytosol)
   Genes: WP_002885470

207. arab L c+h c+nadph c⇌nadp c+abt L c, EC 1.1.1.2, 1.1.1.21
   h c H+ + nadph c Nicotinamide adenine dinucleotide phosphate - reduced + arab L c L-Arabinose <-> abt L c L Arabinitol C5H12O5 + nadp c Nicotinamide adenine dinucleotide phosphate  (cytosol)
   Genes: WP_002951320

208. h2o c+nadp c→nad c+pi c, EC 3.1.3.2, 3.1.3.1
   nadp c Nicotinamide adenine dinucleotide phosphate + h2o c H2O H2O -> pi c Phosphate + nad c Nicotinamide adenine dinucleotide  (cytosol)

209. fald c+h2o c+nad c→for c+2.0h c+nadh c, EC 1.2.1.46
   fald c Formaldehyde + nad c Nicotinamide adenine dinucleotide + h2o c H2O H2O -> for c Formate + 2 h c H+ + nadh c Nicotinamide adenine dinucleotide - reduced  (cytosol)
   Genes: WP_002951091

210. atp c+for c+gar c→adp c+fgam c+h c+pi c
   for c Formate + gar c N1-(5-Phospho-D-ribosyl)glycinamide + atp c ATP C10H12N5O13P3 -> pi c Phosphate + adp c ADP C10H12N5O10P2 + h c H+ + fgam c N2-Formyl-N1-(5-phospho-D-ribosyl)glycinamide  (cytosol)
   Genes: WP_011225271

211. co2 c+h2o c⇌h c+hco3 c, EC 4.2.1.1
   co2 c CO2 CO2 + h2o c H2O H2O <-> h c H+ + hco3 c Bicarbonate  (cytosol)

212. etoh c+nad c⇌acald c+h c+nadh c, EC 1.1.1.71, 1.1.1.1
   etoh c Ethanol + nad c Nicotinamide adenine dinucleotide <-> acald c Acetaldehyde + h c H+ + nadh c Nicotinamide adenine dinucleotide - reduced  (cytosol)
   Genes: WP_011681096

213. etoh c+nadp c⇌acald c+h c+nadph c, EC 1.1.1.71, 1.1.1.1, 1.1.1.2, 1.1.1.21, 1.1.1.184
   etoh c Ethanol + nadp c Nicotinamide adenine dinucleotide phosphate <-> acald c Acetaldehyde + h c H+ + nadph c Nicotinamide adenine dinucleotide phosphate - reduced  (cytosol)
   Genes: WP_011681096

214. nad c+quin c⇌3dhq c+2.0h c+nadh c, EC 1.1.1.282, 1.1.1.24
   quin c Quinate + nad c Nicotinamide adenine dinucleotide <-> 2 h c H+ + nadh c Nicotinamide adenine dinucleotide - reduced + 3dhq c 3-Dehydroquinate  (cytosol)
   Genes: WP_014621366

215. 3dhq c→3dhsk c+h2o c, EC 4.2.1.10
   3dhq c 3-Dehydroquinate -> 3dhsk c 3-Dehydroshikimate + h2o c H2O H2O  (cytosol)
   Genes: WP_002947238

216. 3dhsk c+h c+nadph c⇌nadp c+skm c, EC 1.1.1.282, 1.1.1.25
   3dhsk c 3-Dehydroshikimate + h c H+ + nadph c Nicotinamide adenine dinucleotide phosphate - reduced <-> nadp c Nicotinamide adenine dinucleotide phosphate + skm c Shikimate  (cytosol)
   Genes: WP_014621366

217. aspsa c+nadp c+pi c⇌4pasp c+h c+nadph c, EC 1.2.1.11
   pi c Phosphate + nadp c Nicotinamide adenine dinucleotide phosphate + aspsa c L-Aspartate 4-semialdehyde <-> 4pasp c 4-Phospho-L-aspartate + h c H+ + nadph c Nicotinamide adenine dinucleotide phosphate - reduced  (cytosol)
   Genes: WP_014621738

218. asp L c+atp c⇌4pasp c+adp c, EC 2.7.2.4
   asp L c L-Aspartate + atp c ATP C10H12N5O13P3 <-> 4pasp c 4-Phospho-L-aspartate + adp c ADP C10H12N5O10P2  (cytosol)
   Genes: WP_002949766

219. 17.0h c+6.0malcoa c+12.0nadph c+ibcoa c→6.0co2 c+7.0coa c+5.0h2o c+12.0nadp c+fa6 c, EC 2.3.1.41
   17 h c H+ + 12 nadph c Nicotinamide adenine dinucleotide phosphate - reduced + ibcoa c Isobutyryl-CoA + 6 malcoa c Malonyl CoA C24H33N7O19P3S -> 6 co2 c CO2 CO2 + 12 nadp c Nicotinamide adenine dinucleotide phosphate + fa6 c Fatty acid (iso-C16:0) + 5 h2o c H2O H2O + 7 coa c Coenzyme A  (cytosol)
   Genes: WP_002949773 and WP_014621399 and WP_014621184 and WP_011680782 and WP_002949780 and WP_002885470

220. coa c+nad c+2mop c⇌co2 c+nadh c+ppcoa c, EC 1.2.1.27
   2mop c 2-Methyl-3-oxopropanoate + nad c Nicotinamide adenine dinucleotide + coa c Coenzyme A <-> nadh c Nicotinamide adenine dinucleotide - reduced + co2 c CO2 CO2 + ppcoa c Propanoyl-CoA  (cytosol)
   Genes: WP_002951091

221. nad c+tartr M c⇌h c+nadh c+oxglyc c, EC 1.1.1.93
   tartr__M_c_Meso Tartaric acid C4H4O6 + nad c Nicotinamide adenine dinucleotide <-> h c H+ + nadh c Nicotinamide adenine dinucleotide - reduced + oxglyc_c_Oxaloglycolate C4H2O6  (cytosol)
   Genes: WP_014621727 or WP_011681247

222. ddcaACP c+h c+pi c→ACP c+ddcap c
   pi c Phosphate + h c H+ + ddcaACP c Dodecanoyl-ACP (n-C12:0ACP) -> ACP c Acyl carrier protein + ddcap c Dodecanoly-phosphate (n-C12:0)  (cytosol)

223. ddcap c+glyc3p c→1ddecg3p c+h c+pi c
   glyc3p c Glycerol 3-phosphate + ddcap c Dodecanoly-phosphate (n-C12:0) -> pi c Phosphate + 1ddecg3p c 1-dodecanoyl-sn-glycerol 3-phosphate + h c H+  (cytosol)
   Genes: WP_002950167

224. accoa c+22.0h c+8.0malcoa c+15.0nadph c→8.0co2 c+9.0coa c+7.0h2o c+15.0nadp c+ocdcea c
   accoa c Acetyl-CoA + 22 h c H+ + 15 nadph c Nicotinamide adenine dinucleotide phosphate - reduced + 8 malcoa c Malonyl CoA C24H33N7O19P3S -> 8 co2 c CO2 CO2 + 15 nadp c Nicotinamide adenine dinucleotide phosphate + ocdcea c Octadecenoate (n-C18:1) + 7 h2o c H2O H2O + 9 coa c Coenzyme A  (cytosol)
   Genes: WP_002949773 and WP_014621399 and WP_014621184 and WP_011680782 and WP_002949780 and WP_002885470

225. apoACP c+coa c→ACP c+h c+pap c, EC 2.7.8.7
   apoACP c Apoprotein [acyl carrier protein] + coa c Coenzyme A -> h c H+ + ACP c Acyl carrier protein + pap c Adenosine 3',5'-bisphosphate  (cytosol)
   Genes: WP_002951878

226. atp c+2.0flxr c+2.0h c→datp c+2.0flxso c+h2o c
   2 h c H+ + 2 flxr c Flavodoxin reduced + atp c ATP C10H12N5O13P3 -> datp c DATP C10H12N5O12P3 + 2 flxso c Flavodoxin semi oxidized + h2o c H2O H2O  (cytosol)

227. lac L c+nad c⇌h c+nadh c+pyr c, EC 1.1.1.27
   nad c Nicotinamide adenine dinucleotide + lac L c L-Lactate <-> h c H+ + nadh c Nicotinamide adenine dinucleotide - reduced + pyr c Pyruvate  (cytosol)
   Genes: WP_014621369 or WP_014621732

228. 3c4mop c+h c→4mop c+co2 c, EC 1.1.1.85
   h c H+ + 3c4mop c 3-Carboxy-4-methyl-2-oxopentanoate -> co2 c CO2 CO2 + 4mop c 4-Methyl-2-oxopentanoate  (cytosol)
   Genes: WP_014621727 or WP_011681247

229. 4mop c+coa c+nad c→co2 c+nadh c+ivcoa c, EC 1.2.1.25
   nad c Nicotinamide adenine dinucleotide + 4mop c 4-Methyl-2-oxopentanoate + coa c Coenzyme A -> nadh c Nicotinamide adenine dinucleotide - reduced + co2 c CO2 CO2 + ivcoa c Isovaleryl-CoA  (cytosol)
   Genes: WP_011227227 and WP_014621191 and WP_014608095 and WP_002948709 and WP_014621593 and WP_002950819

230. 17.0h c+6.0malcoa c+12.0nadph c+ivcoa c→6.0co2 c+7.0coa c+5.0h2o c+12.0nadp c+fa11 c, EC 2.3.1.41
   17 h c H+ + 12 nadph c Nicotinamide adenine dinucleotide phosphate - reduced + ivcoa c Isovaleryl-CoA + 6 malcoa c Malonyl CoA C24H33N7O19P3S -> 6 co2 c CO2 CO2 + 12 nadp c Nicotinamide adenine dinucleotide phosphate + fa11 c Fatty acid (Iso-C17:0) + 5 h2o c H2O H2O + 7 coa c Coenzyme A  (cytosol)
   Genes: WP_002949773 and WP_014621399 and WP_014621184 and WP_011680782 and WP_002949780 and WP_002885470

231. accoa c+ser L c⇌acser c+coa c, EC 2.3.1.30
   accoa c Acetyl-CoA + ser L c L-Serine <-> acser c O-Acetyl-L-serine + coa c Coenzyme A  (cytosol)
   Genes: WP_041827423 or WP_002948444

232. acser c+trdrd c+tsul c→ac c+cys L c+h c+so3 c+trdox c, EC 2.5.1.47, 2.5.1.49, 4.2.99.8
   acser c O-Acetyl-L-serine + tsul c Thiosulfate + trdrd c Reduced thioredoxin -> ac c Acetate + h c H+ + trdox c Oxidized thioredoxin + cys L c L-Cysteine + so3 c Sulfite  (cytosol)
   Genes: WP_014621180 or WP_011225850

233. cys L c+iscs c→ala L c+iscssh c
   iscs c IscS sulfur acceptor protein + cys L c L-Cysteine -> iscssh c IscS with bound sulfur + ala L c L-Alanine  (cytosol)
   Genes: WP_014608554 or WP_002949814

234. ala L c⇌ala D c, EC 5.1.1.1
   ala L c L-Alanine <-> ala D c D-Alanine  (cytosol)
   Genes: WP_014621948

235. ala D c+h2o c+o2 c→h2o2 c+nh4 c+pyr c, EC 1.4.3.3, 1.4.3.19
   ala D c D-Alanine + h2o c H2O H2O + o2 c O2 O2 -> h2o2 c Hydrogen peroxide + pyr c Pyruvate + nh4 c Ammonium  (cytosol)
   Genes: WP_014621719

236. h2o2 c+met L c→h2o c+metox c
   h2o2 c Hydrogen peroxide + met L c L-Methionine -> metox c L Methionine S oxide C5H11NO3S + h2o c H2O H2O  (cytosol)
   Genes: WP_041829085

237. trdrd c+metox c→h2o c+met L c+trdox c, EC 1.8.4.13, 1.8.4.14
   metox c L Methionine S oxide C5H11NO3S + trdrd c Reduced thioredoxin -> met L c L-Methionine + trdox c Oxidized thioredoxin + h2o c H2O H2O  (cytosol)
   Genes: WP_041829085

238. atp c+h2o c+met L c→amet c+pi c+ppi c, EC 2.5.1.6
   met L c L-Methionine + atp c ATP C10H12N5O13P3 + h2o c H2O H2O -> pi c Phosphate + ppi c Diphosphate + amet c S-Adenosyl-L-methionine  (cytosol)
   Genes: WP_014621682

239. 2.0amet c+cpppg3 c→2.0co2 c+2.0dad 5 c+2.0met L c+pppg9 c, EC 1.3.98.3, 1.3.99.22
   cpppg3 c Coproporphyrinogen III + 2 amet c S-Adenosyl-L-methionine -> 2 co2 c CO2 CO2 + 2 met L c L-Methionine + 2 dad 5 c 5'-Deoxyadenosine + pppg9 c Protoporphyrinogen IX  (cytosol)
   Genes: WP_014608434

240. dad 5 c+h2o c→5drib c+ade c
   h2o c H2O H2O + dad 5 c 5'-Deoxyadenosine -> 5drib c 5'-deoxyribose + ade c Adenine  (cytosol)
   Genes: WP_014621328

241. adn c+pi c⇌ade c+r1p c, EC 2.4.2.1
   pi c Phosphate + adn c Adenosine <-> ade c Adenine + r1p c Alpha-D-Ribose 1-phosphate  (cytosol)
   Genes: WP_014621642 or WP_011681179

242. gsn c+pi c⇌gua c+r1p c, EC 2.4.2.1, 2.4.2.15
   pi c Phosphate + gsn c Guanosine <-> gua c Guanine + r1p c Alpha-D-Ribose 1-phosphate  (cytosol)
   Genes: WP_014621642 or WP_011681179

243. pi c+xtsn c⇌r1p c+xan c, EC 2.4.2.1
   pi c Phosphate + xtsn c Xanthosine <-> r1p c Alpha-D-Ribose 1-phosphate + xan c Xanthine  (cytosol)
   Genes: WP_014621642 or WP_011681179

244. atp c+r1p c→adp c+h c+r15bp c
   r1p c Alpha-D-Ribose 1-phosphate + atp c ATP C10H12N5O13P3 -> adp c ADP C10H12N5O10P2 + h c H+ + r15bp c D-Ribose 1,5-bisphosphate  (cytosol)

245. h c+hdeACP c+pi c→ACP c+hdceap c
   hdeACP c Cis-hexadec-9-enoyl-[acyl-carrier protein] (n-C16:1) + pi c Phosphate + h c H+ -> hdceap c Hexadecanoyl-phosphate (n-C16:1) + ACP c Acyl carrier protein  (cytosol)

246. glyc3p c+hdceap c→1hdec9eg3p c+h c+pi c
   hdceap c Hexadecanoyl-phosphate (n-C16:1) + glyc3p c Glycerol 3-phosphate -> pi c Phosphate + 1hdec9eg3p c 1-hexadec-9-enoyl-sn-glycerol 3-phosphate + h c H+  (cytosol)
   Genes: WP_002950167

247. 25dkglcn c+h c+nadph c→2dhguln c+nadp c
   25dkglcn c 2,5-diketo-D-gluconate + h c H+ + nadph c Nicotinamide adenine dinucleotide phosphate - reduced -> nadp c Nicotinamide adenine dinucleotide phosphate + 2dhguln c 2-Dehydro-L-gulonate  (cytosol)
   Genes: WP_002951320

248. dhf c+h c+nadph c⇌nadp c+thf c, EC 1.5.1.3
   h c H+ + nadph c Nicotinamide adenine dinucleotide phosphate - reduced + dhf c 7,8-Dihydrofolate <-> nadp c Nicotinamide adenine dinucleotide phosphate + thf c 5,6,7,8-Tetrahydrofolate  (cytosol)
   Genes: WP_014621336 or WP_002949780

249. 3odecACP c+h c+nadph c⇌3hdecACP c+nadp c, EC 1.1.1.100, 2.3.1.86, 2.3.1.85
   h c H+ + nadph c Nicotinamide adenine dinucleotide phosphate - reduced + 3odecACP c 3-Oxodecanoyl-[acyl-carrier protein] <-> nadp c Nicotinamide adenine dinucleotide phosphate + 3hdecACP c (R)-3-Hydroxydecanoyl-[acyl-carrier protein]  (cytosol)
   Genes: WP_014621399 or WP_002949780

250. 3hdecACP c→h2o c+tdec2eACP c, EC 2.3.1.86, 2.3.1.85, 4.2.1.59, 4.2.1.58, 4.2.1.60, 4.2.1.61
   3hdecACP c (R)-3-Hydroxydecanoyl-[acyl-carrier protein] -> tdec2eACP c Trans-Dec-2-enoyl-[acyl-carrier protein] + h2o c H2O H2O  (cytosol)
   Genes: WP_002885470

251. 3ohexACP c+h c+nadph c⇌3hhexACP c+nadp c, EC 1.1.1.100, 2.3.1.86, 2.3.1.85
   3ohexACP c 3-Oxohexanoyl-[acyl-carrier protein] + h c H+ + nadph c Nicotinamide adenine dinucleotide phosphate - reduced <-> nadp c Nicotinamide adenine dinucleotide phosphate + 3hhexACP c (R)-3-Hydroxyhexanoyl-[acyl-carrier protein]  (cytosol)
   Genes: WP_014621399 or WP_002949780

252. 3hhexACP c→h2o c+thex2eACP c, EC 2.3.1.86, 2.3.1.85, 4.2.1.59, 4.2.1.58
   3hhexACP c (R)-3-Hydroxyhexanoyl-[acyl-carrier protein] -> h2o c H2O H2O + thex2eACP c Trans-Hex-2-enoyl-[acyl-carrier protein]  (cytosol)
   Genes: WP_002885470

253. ser L c+thf c⇌gly c+h2o c+mlthf c, EC 2.1.2.1
   thf c 5,6,7,8-Tetrahydrofolate + ser L c L-Serine <-> gly c Glycine + mlthf c 5,10-Methylenetetrahydrofolate + h2o c H2O H2O  (cytosol)
   Genes: WP_014621428 or WP_014621426

254. atp c+gly c+pram c⇌adp c+gar c+h c+pi c, EC 6.3.4.13
   gly c Glycine + pram c 5-Phospho-beta-D-ribosylamine + atp c ATP C10H12N5O13P3 <-> pi c Phosphate + adp c ADP C10H12N5O10P2 + h c H+ + gar c N1-(5-Phospho-D-ribosyl)glycinamide  (cytosol)
   Genes: WP_011225269

255. cph4 c+h c→cdg c+nh4 c, EC 4.3.99.3
   h c H+ + cph4 c 6-carboxy-5,6,7,8-tetrahydropterin -> cdg c 7-deaza-7-carboxyguanine + nh4 c Ammonium  (cytosol)

256. atp c+cdg c+nh4 c→adp c+h c+h2o c+pi c+preq0 c, EC 6.3.4.20
   cdg c 7-deaza-7-carboxyguanine + atp c ATP C10H12N5O13P3 + nh4 c Ammonium -> pi c Phosphate + adp c ADP C10H12N5O10P2 + h c H+ + h2o c H2O H2O + preq0 c 7-cyano-7-carbaguanine  (cytosol)
   Genes: WP_011681062

257. h c+thrp c→co2 c+applp c, EC 4.1.1.81
   h c H+ + thrp c L-Threonine O-3-phosphate -> applp c D-1-Aminopropan-2-ol O-phosphate + co2 c CO2 CO2  (cytosol)
   Genes: WP_011681272

258. butACP c+h c+malACP c→3ohexACP c+ACP c+co2 c, EC 2.3.1.86
   h c H+ + malACP c Malonyl-[acyl-carrier protein] + butACP c Butyryl-ACP (n-C4:0ACP) -> 3ohexACP c 3-Oxohexanoyl-[acyl-carrier protein] + co2 c CO2 CO2 + ACP c Acyl carrier protein  (cytosol)
   Genes: WP_011680782

259. 4.0gthrd c+2.0h c+slnt c→dgslnt c+gthox c+3.0h2o c
   2 h c H+ + 4 gthrd c Reduced glutathione + slnt c Selenite -> gthox c Oxidized glutathione + dgslnt c Selenodiglutathione + 3 h2o c H2O H2O  (cytosol)

260. dgslnt c+h c+nadph c→gslnt c+gthrd c+nadp c
   h c H+ + nadph c Nicotinamide adenine dinucleotide phosphate - reduced + dgslnt c Selenodiglutathione -> gslnt c Glutathiolselenolate + nadp c Nicotinamide adenine dinucleotide phosphate + gthrd c Reduced glutathione  (cytosol)

261. gslnt c+nadph c→gthrd c+nadp c+seln c
   nadph c Nicotinamide adenine dinucleotide phosphate - reduced + gslnt c Glutathiolselenolate -> nadp c Nicotinamide adenine dinucleotide phosphate + seln c Selenide + gthrd c Reduced glutathione  (cytosol)

262. gthrd c+mthgxl c→lgt S c, EC 4.4.1.5
   mthgxl c Methylglyoxal + gthrd c Reduced glutathione -> lgt S c (R)-S-Lactoylglutathione  (cytosol)
   Genes: WP_041827731 or WP_002951541

263. h c+hdeACP c+malACP c→3ocvac11eACP c+ACP c+co2 c, EC 2.3.1.179
   hdeACP c Cis-hexadec-9-enoyl-[acyl-carrier protein] (n-C16:1) + h c H+ + malACP c Malonyl-[acyl-carrier protein] -> co2 c CO2 CO2 + ACP c Acyl carrier protein + 3ocvac11eACP c 3-oxo-cis-vacc-11-enoyl-[acyl-carrier protein]  (cytosol)
   Genes: WP_011680782

264. 3ocvac11eACP c+h c+nadph c→3hcvac11eACP c+nadp c, EC 1.1.1.100
   h c H+ + nadph c Nicotinamide adenine dinucleotide phosphate - reduced + 3ocvac11eACP c 3-oxo-cis-vacc-11-enoyl-[acyl-carrier protein] -> 3hcvac11eACP c (R)-3-hydroxy-cis-vacc-11-enoyl-[acyl-carrier protein] + nadp c Nicotinamide adenine dinucleotide phosphate  (cytosol)
   Genes: WP_014621399 or WP_002949780

265. 3hcvac11eACP c→h2o c+t3c11vaceACP c, EC 4.2.1.61
   3hcvac11eACP c (R)-3-hydroxy-cis-vacc-11-enoyl-[acyl-carrier protein] -> t3c11vaceACP c Trans-3-cis-11-vacceoyl-[acyl-carrier protein] + h2o c H2O H2O  (cytosol)
   Genes: WP_002885470

266. 2obut c+h c+pyr c→2ahbut c+co2 c, EC 2.2.1.6
   h c H+ + 2obut c 2-Oxobutanoate + pyr c Pyruvate -> co2 c CO2 CO2 + 2ahbut c (S)-2-Aceto-2-hydroxybutanoate  (cytosol)
   Genes: (WP_014622011 and WP_002950643 and WP_011226635) or WP_014622011 or WP_002950643

267. 2.0h2o c+nad c+glcurn c⇌glcr c+3.0h c+nadh c, EC 1.2.1.3
   glcurn_c_D Glucurone C6H8O6 + nad c Nicotinamide adenine dinucleotide + 2 h2o c H2O H2O <-> 3 h c H+ + nadh c Nicotinamide adenine dinucleotide - reduced + glcr c D-Glucarate  (cytosol)
   Genes: WP_002951091

268. accoa c+19.0h c+7.0malcoa c+13.0nadph c→7.0co2 c+8.0coa c+6.0h2o c+hdcea c+13.0nadp c
   accoa c Acetyl-CoA + 19 h c H+ + 13 nadph c Nicotinamide adenine dinucleotide phosphate - reduced + 7 malcoa c Malonyl CoA C24H33N7O19P3S -> 7 co2 c CO2 CO2 + 13 nadp c Nicotinamide adenine dinucleotide phosphate + hdcea c Hexadecenoate (n-C16:1) + 6 h2o c H2O H2O + 8 coa c Coenzyme A  (cytosol)
   Genes: WP_002949773 and WP_014621399 and WP_014621184 and WP_011680782 and WP_002949780 and WP_002885470

269. atp c+coa c+ttdca c→amp c+ppi c+tdcoa c
   ttdca c Tetradecanoate (n-C14:0) + atp c ATP C10H12N5O13P3 + coa c Coenzyme A -> amp c AMP C10H12N5O7P + ppi c Diphosphate + tdcoa c Tetradecanoyl-CoA (n-C14:0CoA)  (cytosol)
   Genes: WP_011681022

270. btcoa c+pi c⇌coa c+butpi c, EC 2.3.1.19
   pi c Phosphate + btcoa c Butanoyl-CoA <-> butpi c Butanoyl phosphate + coa c Coenzyme A  (cytosol)
   Genes: WP_024703942

271. coa c+nad c+ppal c→h c+nadh c+ppcoa c, EC 1.2.1.87
   nad c Nicotinamide adenine dinucleotide + ppal c Propanal + coa c Coenzyme A -> h c H+ + nadh c Nicotinamide adenine dinucleotide - reduced + ppcoa c Propanoyl-CoA  (cytosol)
   Genes: WP_002951091

272. atp c+h c+octa c→amp c+octapb c+ppi c
   octa c Octanoate (n-C8:0) + h c H+ + atp c ATP C10H12N5O13P3 -> amp c AMP C10H12N5O7P + ppi c Diphosphate + octapb c Octanoate (protein bound)  (cytosol)
   Genes: WP_014621575

273. h c+malACP c+malcoame c→co2 c+coa c+ogmeACP c
   h c H+ + malACP c Malonyl-[acyl-carrier protein] + malcoame c Malonyl-CoA methyl ester -> co2 c CO2 CO2 + ogmeACP c 3-Oxo-glutaryl-[acyl-carrier protein] methyl ester + coa c Coenzyme A  (cytosol)
   Genes: WP_002949773

274. coa c+nad c+pyr c→accoa c+co2 c+nadh c, EC 1.2.4.1, 1.2.1.51, 1.8.1.4, 2.3.1.12
   nad c Nicotinamide adenine dinucleotide + pyr c Pyruvate + coa c Coenzyme A -> accoa c Acetyl-CoA + nadh c Nicotinamide adenine dinucleotide - reduced + co2 c CO2 CO2  (cytosol)
   Genes: WP_011227227 and WP_014621191 and WP_014608095 and WP_002948709 and WP_014621593 and WP_002950819

275. accoa c+atp c+hco3 c→adp c+h c+malcoa c+pi c, EC 6.4.1.2
   accoa c Acetyl-CoA + atp c ATP C10H12N5O13P3 + hco3 c Bicarbonate -> pi c Phosphate + adp c ADP C10H12N5O10P2 + h c H+ + malcoa c Malonyl CoA C24H33N7O19P3S  (cytosol)
   Genes: WP_002949788 and WP_014608000 and WP_002946040 and WP_011680783

276. 2.0h c+h2o c+urdglyc c→co2 c+glx c+2.0nh4 c, EC 3.5.3.19, 3.5.1.116
   2 h c H+ + urdglyc c (-)-Ureidoglycolate + h2o c H2O H2O -> co2 c CO2 CO2 + glx c Glyoxylate + 2 nh4 c Ammonium  (cytosol)

277. glx c+h2o c+nad c→2.0h c+nadh c+oxa c
   nad c Nicotinamide adenine dinucleotide + glx c Glyoxylate + h2o c H2O H2O -> oxa c Oxalate + 2 h c H+ + nadh c Nicotinamide adenine dinucleotide - reduced  (cytosol)
   Genes: WP_002951091

278. adp c+h c+thmpp c→athtp c+pi c
   adp c ADP C10H12N5O10P2 + h c H+ + thmpp c Thiamine diphosphate -> pi c Phosphate + athtp c Adenosine thiamine triphosphate  (cytosol)

279. pi c+ppcoa c→coa c+ppap c, EC 2.3.1.8, 2.3.1.222
   pi c Phosphate + ppcoa c Propanoyl-CoA -> ppap c Propanoyl phosphate + coa c Coenzyme A  (cytosol)
   Genes: WP_024703942

280. atp c+coa c+ctbt c→adp c+ctbtcoa c+pi c
   ctbt c Crotonobetaine + atp c ATP C10H12N5O13P3 + coa c Coenzyme A -> ctbtcoa c Crotonobetainyl-CoA + pi c Phosphate + adp c ADP C10H12N5O10P2  (cytosol)
   Genes: WP_011681022

281. maltpt c+pi c⇌g1p c+maltttr c, EC 2.4.1.1
   pi c Phosphate + maltpt c Maltopentaose <-> maltttr c Maltotetraose + g1p c D-Glucose 1-phosphate  (cytosol)
   Genes: WP_014621576

282. g1p c⇌g6p c, EC 5.4.2.8, 5.4.2.5, 5.4.2.2
   g1p c D-Glucose 1-phosphate <-> g6p c D-Glucose 6-phosphate  (cytosol)
   Genes: WP_011226155 or WP_011680778 or WP_011681046

283. g6p c→g6p B c, EC 5.3.1.9, 5.1.3.15
   g6p c D-Glucose 6-phosphate -> g6p B c Beta D glucose 6 phosphate C6H11O9P  (cytosol)
   Genes: WP_014621107

284. g6p c+h2o c→glc D c+pi c, EC 3.1.3.9, 3.1.3.58
   g6p c D-Glucose 6-phosphate + h2o c H2O H2O -> pi c Phosphate + glc D c D-Glucose  (cytosol)
   Genes: WP_014621799 or WP_011680842 or WP_011226081

285. atp c+glc D c→adp c+g6p c+h c, EC 2.7.1.2, 2.7.1.1
   glc D c D-Glucose + atp c ATP C10H12N5O13P3 -> adp c ADP C10H12N5O10P2 + h c H+ + g6p c D-Glucose 6-phosphate  (cytosol)
   Genes: WP_011225772

286. h c+sbzcoa c→14dhncoa c+h2o c
   sbzcoa c O-Succinylbenzoyl-CoA + h c H+ -> h2o c H2O H2O + 14dhncoa c 1,4-dihydroxy-2-napthoyl-CoA  (cytosol)
   Genes: WP_002949770

287. glu5p c+h c+nadph c→glu5sa c+nadp c+pi c, EC 1.2.1.41
   glu5p c L-Glutamate 5-phosphate + h c H+ + nadph c Nicotinamide adenine dinucleotide phosphate - reduced -> pi c Phosphate + nadp c Nicotinamide adenine dinucleotide phosphate + glu5sa c L-Glutamate 5-semialdehyde  (cytosol)
   Genes: WP_014621940

288. glu5sa c→1pyr5c c+h c+h2o c
   glu5sa c L-Glutamate 5-semialdehyde -> h c H+ + 1pyr5c c 1-Pyrroline-5-carboxylate + h2o c H2O H2O  (cytosol)

289. 1pyr5c c+2.0h2o c+nad c→glu L c+h c+nadh c, EC 1.2.1.88, 1.5.1.12
   nad c Nicotinamide adenine dinucleotide + 1pyr5c c 1-Pyrroline-5-carboxylate + 2 h2o c H2O H2O -> h c H+ + nadh c Nicotinamide adenine dinucleotide - reduced + glu L c L-Glutamate  (cytosol)
   Genes: WP_002951091

290. akg c+phe L c⇌glu L c+phpyr c, EC 2.6.1.57, 2.6.1.5, 2.6.1.1, 2.6.1.9
   akg c 2-Oxoglutarate + phe L c L-Phenylalanine <-> phpyr c Phenylpyruvate + glu L c L-Glutamate  (cytosol)
   Genes: WP_011681272 or WP_014621710 or WP_014621339

291. akg c+asp L c⇌glu L c+oaa c, EC 2.6.1.1
   akg c 2-Oxoglutarate + asp L c L-Aspartate <-> glu L c L-Glutamate + oaa c Oxaloacetate  (cytosol)
   Genes: WP_011680586 or WP_014621227 or WP_014621460 or WP_011226456 or WP_011680761 or WP_014621827

292. atp c+glu L c+trnaglu c→amp c+glutrna c+ppi c, EC 6.1.1.17, 6.1.1.24
   trnaglu c TRNA (Glu) + glu L c L-Glutamate + atp c ATP C10H12N5O13P3 -> amp c AMP C10H12N5O7P + ppi c Diphosphate + glutrna c L-Glutamyl-tRNA(Glu)  (cytosol)
   Genes: WP_002953532

293. akg c+tyr L c⇌34hpp c+glu L c, EC 2.6.1.57, 2.6.1.5, 2.6.1.1, 2.6.1.9
   akg c 2-Oxoglutarate + tyr L c L-Tyrosine <-> glu L c L-Glutamate + 34hpp c 3-(4-Hydroxyphenyl)pyruvate  (cytosol)
   Genes: WP_011681272 or WP_014621710

294. akg c+val L c⇌3mob c+glu L c, EC 2.6.1.6, 2.6.1.42
   akg c 2-Oxoglutarate + val L c L-Valine <-> 3mob c 3-Methyl-2-oxobutanoate + glu L c L-Glutamate  (cytosol)
   Genes: WP_014621339

295. 3mob c+accoa c+h2o c→3c3hmp c+coa c+h c, EC 2.3.3.13
   accoa c Acetyl-CoA + 3mob c 3-Methyl-2-oxobutanoate + h2o c H2O H2O -> 3c3hmp c 3-Carboxy-3-hydroxy-4-methylpentanoate + h c H+ + coa c Coenzyme A  (cytosol)
   Genes: WP_014621700

296. 2ippm c+h2o c⇌3c3hmp c, EC 4.2.1.33
   2ippm c 2-Isopropylmaleate + h2o c H2O H2O <-> 3c3hmp c 3-Carboxy-3-hydroxy-4-methylpentanoate  (cytosol)
   Genes: WP_011226115 and WP_011681245

297. atp c+coa c+hdcea c→amp c+hdcoa c+ppi c
   hdcea c Hexadecenoate (n-C16:1) + atp c ATP C10H12N5O13P3 + coa c Coenzyme A -> amp c AMP C10H12N5O7P + ppi c Diphosphate + hdcoa c Hexadecenoyl-CoA (n-C16:1CoA)  (cytosol)
   Genes: WP_011681022

298. 3mob c+coa c+nad c→co2 c+nadh c+ibcoa c, EC 1.2.1.25
   3mob c 3-Methyl-2-oxobutanoate + nad c Nicotinamide adenine dinucleotide + coa c Coenzyme A -> nadh c Nicotinamide adenine dinucleotide - reduced + ibcoa c Isobutyryl-CoA + co2 c CO2 CO2  (cytosol)
   Genes: WP_011227227 and WP_014621191 and WP_014608095 and WP_002948709 and WP_014621593 and WP_002950819

299. 16.0h c+6.0malcoa c+11.0nadph c+ibcoa c→6.0co2 c+7.0coa c+5.0h2o c+11.0nadp c+fa5 c, EC 2.3.1.41
   16 h c H+ + 11 nadph c Nicotinamide adenine dinucleotide phosphate - reduced + ibcoa c Isobutyryl-CoA + 6 malcoa c Malonyl CoA C24H33N7O19P3S -> 6 co2 c CO2 CO2 + 11 nadp c Nicotinamide adenine dinucleotide phosphate + 5 h2o c H2O H2O + fa5 c Fatty acid (Iso-C16:1) + 7 coa c Coenzyme A  (cytosol)
   Genes: WP_002949773 and WP_014621399 and WP_014621184 and WP_011680782 and WP_002949780 and WP_002885470

300. coa c+nad c+mmalsa S c→co2 c+nadh c+ppcoa c
   mmalsa S c S Methylmalonate semialdehyde C4H5O3 + nad c Nicotinamide adenine dinucleotide + coa c Coenzyme A -> nadh c Nicotinamide adenine dinucleotide - reduced + co2 c CO2 CO2 + ppcoa c Propanoyl-CoA  (cytosol)
   Genes: WP_002951091

301. iscssh c+moadamp c+nadh c→amp c+iscs c+moadcosh c+nad c
   moadamp c MoaD Protein with bound AMP + iscssh c IscS with bound sulfur + nadh c Nicotinamide adenine dinucleotide - reduced -> amp c AMP C10H12N5O7P + iscs c IscS sulfur acceptor protein + nad c Nicotinamide adenine dinucleotide + moadcosh c MoaD Protein with thiocarboxylate  (cytosol)

302. h2o c+nad c+hpal c→2.0h c+nadh c+hpa c
   hpal c Heptanal C7H14O + nad c Nicotinamide adenine dinucleotide + h2o c H2O H2O -> 2 h c H+ + nadh c Nicotinamide adenine dinucleotide - reduced + hpa c Heptanoate C7H13O2  (cytosol)
   Genes: WP_002951091

303. nad c+tartr L c⇌h c+nadh c+oxglyc c, EC 1.1.1.93
   nad c Nicotinamide adenine dinucleotide + tartr L c L-tartrate <-> h c H+ + nadh c Nicotinamide adenine dinucleotide - reduced + oxglyc_c_Oxaloglycolate C4H2O6  (cytosol)
   Genes: WP_014621727 or WP_011681247

304. h c+nadph c+trdox c→nadp c+trdrd c, EC 1.6.4.5, 1.8.1.9
   h c H+ + nadph c Nicotinamide adenine dinucleotide phosphate - reduced + trdox c Oxidized thioredoxin -> nadp c Nicotinamide adenine dinucleotide phosphate + trdrd c Reduced thioredoxin  (cytosol)
   Genes: WP_014621791 and WP_011226467 and WP_011226584

305. gdp c+trdrd c→dgdp c+h2o c+trdox c, EC 1.17.4.1
   gdp c GDP C10H12N5O11P2 + trdrd c Reduced thioredoxin -> trdox c Oxidized thioredoxin + dgdp c DGDP C10H12N5O10P2 + h2o c H2O H2O  (cytosol)
   Genes: WP_014621730 and WP_002946459

306. metsox S L c+trdrd c→h2o c+met L c+trdox c, EC 1.8.4.13, 1.8.4.14
   trdrd c Reduced thioredoxin + metsox S L c L-Methionine Sulfoxide -> met L c L-Methionine + trdox c Oxidized thioredoxin + h2o c H2O H2O  (cytosol)

307. atp c+met L c+trnamet c→amp c+mettrna c+ppi c, EC 6.1.1.10
   met L c L-Methionine + atp c ATP C10H12N5O13P3 + trnamet c TRNA(Met) -> amp c AMP C10H12N5O7P + ppi c Diphosphate + mettrna c L-Methionyl-tRNA (Met)  (cytosol)
   Genes: WP_011226921